Peptide metabolism in Lactobacillus curvatus CRL 705
Subsystem of AGORA 1.03 Lactobacillus curvatus CRL 705, a genome-scale metabolic model of Lactobacillus curvatus CRL 705. It holds 18 reactions and 2 genes.

1. Hydrolysis of L-alanyl-L-aspartate
   L-alanyl-L-aspartate + H2O <-> L-alanine + L-aspartate(1-)  (cytosol)
   Genes: g.23895.CDS.1349 or g.23895.CDS.434 or g.23895.CDS.434

2. Hydrolysis of L-alanyl-L-glutamine
   L-alanyl-L-glutamine + H2O <-> L-alanine + L-glutamine  (cytosol)
   Genes: g.23895.CDS.1349 or g.23895.CDS.434 or g.23895.CDS.434

3. Hydrolysis of L-alanyl-L-glutamate
   L-alanyl-L-glutamate + H2O <-> L-alanine + L-glutamate(1-)  (cytosol)
   Genes: g.23895.CDS.1349 or g.23895.CDS.434 or g.23895.CDS.434

4. Hydrolysis of L-alanylglycine
   L-alanylglycine + H2O <-> L-alanine + Glycine  (cytosol)
   Genes: g.23895.CDS.1349 or g.23895.CDS.434 or g.23895.CDS.434

5. Hydrolysis of L-alanyl-L-histidine
   L-alanyl-L-histidine + H2O <-> L-alanine + L-histidine  (cytosol)
   Genes: g.23895.CDS.1349 or g.23895.CDS.434 or g.23895.CDS.434

6. Hydrolysis of L-alanyl-L-leucine
   L-alanyl-L-leucine + H2O <-> L-alanine + L-leucine  (cytosol)
   Genes: g.23895.CDS.1349 or g.23895.CDS.434 or g.23895.CDS.434

7. Hydrolysis of L-alanyl-L-threonine
   L-alanyl-L-threonine + H2O <-> L-alanine + L-threonine  (cytosol)
   Genes: g.23895.CDS.1349 or g.23895.CDS.434 or g.23895.CDS.434

8. Hydrolysis of L-methionyl-L-alanine
   H2O + L-methionyl-L-alanine <-> L-alanine + L-methionine  (cytosol)
   Genes: g.23895.CDS.1349 or g.23895.CDS.434 or g.23895.CDS.434

9. Hydrolysis of Glycyl-L-methionine
   Glycyl-L-methionine + H2O <-> Glycine + L-methionine  (cytosol)
   Genes: g.23895.CDS.1349 or g.23895.CDS.434 or g.23895.CDS.434

10. Hydrolysis of Glycyl-L-asparagine
   Glycyl-L-asparagine + H2O <-> L-asparagine + Glycine  (cytosol)
   Genes: g.23895.CDS.1349 or g.23895.CDS.434 or g.23895.CDS.434

11. Hydrolysis of Glycyl-L-aspartate
   Glycyl-L-aspartate + H2O <-> L-aspartate(1-) + Glycine  (cytosol)
   Genes: g.23895.CDS.1349 or g.23895.CDS.434 or g.23895.CDS.434

12. Hydrolysis of Glycyl-L-glutamine
   Glycyl-L-glutamine + H2O <-> L-glutamine + Glycine  (cytosol)
   Genes: g.23895.CDS.1349 or g.23895.CDS.434 or g.23895.CDS.434

13. Hydrolysis of Glycyl-L-glutamate
   Glycyl-L-glutamate + H2O <-> L-glutamate(1-) + Glycine  (cytosol)
   Genes: g.23895.CDS.1349 or g.23895.CDS.434 or g.23895.CDS.434

14. Hydrolysis of Glycylleucine, EC 3.4.11.2
   Glycylleucine + H2O <-> Glycine + L-leucine  (cytosol)
   Genes: g.23895.CDS.1349 or g.23895.CDS.434 or g.23895.CDS.434

15. Hydrolysis of Glycylphenylalanine, EC 3.4.11.2, 3.4.13
   Glycylphenylalanine + H2O <-> Glycine + L-phenylalanine  (cytosol)
   Genes: g.23895.CDS.1349 or g.23895.CDS.434 or g.23895.CDS.434

16. Hydrolysis of Prolylglycine, EC 3.4.13.18
   Glycylproline + H2O <-> Glycine + L-proline  (cytosol)
   Genes: g.23895.CDS.1349 or g.23895.CDS.434 or g.23895.CDS.434

17. Hydrolysis of Glycyl-L-tyrosine
   Glycyl-L-tyrosine + H2O <-> Glycine + L-tyrosine  (cytosol)
   Genes: g.23895.CDS.1349 or g.23895.CDS.434 or g.23895.CDS.434

18. Gly-Cys aminopeptidase
   Gly-Cys + H2O -> L-cysteine + Glycine  (cytosol)
   Genes: g.23895.CDS.1349 or g.23895.CDS.434 or g.23895.CDS.434

Genes: g.23895.CDS.1349, g.23895.CDS.434